iPAE1146 (gregmedlock/psy_recon): genome-scale metabolic model of Pseudomonas aeruginosa PAO1
File iPAE1146.xml in the GitHub repository gregmedlock/psy_recon.

The model has 1496 reactions, 1284 metabolites and 1147 genes. Metabolites by compartment: cytoplasm 1083, extracellular 201.

Subsystems (reactions, genes):
- Transport: 238, 297
- Exchange: 171, 0
- Fatty acid biosynthesis: 147, 21
- Glycerolipid metabolism: 90, 20
- Purine metabolism: 62, 45
- Glycerophospholipid metabolism: 57, 16
- Lipopolysaccharide biosynthesis: 41, 35
- Fatty acid metabolism: 40, 28
- Pyrimidine metabolism: 34, 27
- Arginine and proline metabolism: 28, 27
- Porphyrin and chlorophyll metabolism: 28, 34
- Glycine, serine and threonine metabolism: 21, 62
- Ubiquinone biosynthesis: 21, 17
- Cysteine and methionine metabolism: 21, 18
- Pentose phosphate pathway: 20, 21
- Oxidative phosphorylation: 19, 42
- Glycolysis / Gluconeogenesis: 18, 19
- Pyruvate metabolism: 17, 30
- Valine, leucine and isoleucine degradation: 17, 19
- Reactions with no subsystem: 17, 38
- Butanoate metabolism: 16, 18
- Phenylalanine, tyrosine and tryptophan biosynthesis: 16, 22
- Folate biosynthesis: 16, 15
- Citrate cycle (TCA cycle): 15, 26
- Glyoxylate and dicarboxylate metabolism: 15, 21
- Vitamin B6 metabolism: 14, 10
- Pantothenate and CoA biosynthesis: 14, 13
- Nitrogen metabolism: 13, 20
- Histidine metabolism: 13, 20
- Lysine biosynthesis: 11, 11
- Alanine, aspartate and glutamate metabolism: 11, 30
- Nicotinate and nicotinamide metabolism: 10, 10
- Benzoate degradation: 10, 13
- Fructose and mannose metabolism: 10, 10
- Glycerolipid synthesis: 10, 3
- Propanoate metabolism: 9, 16
- Amino sugar and nucleotide sugar metabolism: 9, 10
- Biosynthesis of siderophore group nonribosomal peptides: 9, 15
- Riboflavin metabolism: 9, 6
- Valine, leucine and isoleucine biosynthesis: 8, 12
- Tyrosine metabolism: 8, 17
- Glutamate metabolism: 8, 16
- Quorum sensing: 8, 9
- Terpenoid biosynthesis: 8, 5
- Phenazine biosynthesis: 8, 20
- Peptidoglycan biosynthesis: 8, 6
- Glutathione metabolism: 7, 8
- Urea cycle and metabolism of amino groups: 7, 11
- Aminoacyl-tRNA biosynthesis: 7, 9
- Methionine metabolism: 7, 7
- Sulfur metabolism: 6, 9
- Starch and sucrose metabolism: 6, 7
- Thiamine metabolism: 6, 6
- Lysine degradation: 5, 1
- Biotin metabolism: 5, 5
- Carbon Metabolism: 4, 5
- Biosynthesis of steroids: 4, 4
- Biomass: 4, 0
- One carbon pool by folate: 3, 2
- Streptomycin biosynthesis: 3, 3
- beta-Alanine metabolism: 3, 2
- Galactose metabolism: 3, 6
- Alginate synthesis: 3, 8
- Rhamnolipid synthesis: 3, 3
- Tryptophan metabolism: 3, 3
- Pentose and glucuronate interconversions: 2, 6
- Phosphonate and phosphinate metabolism: 2, 2
- Ascorbate and aldarate metabolism: 1, 4
- Benzoate degradation via CoA ligation: 1, 3
- Methane metabolism: 1, 1
- Selenoamino acid metabolism: 1, 1
- Carbohydrate Metabolism: 1, 1
- Terpenoid backbone biosynthesis: 1, 1
- Penicillin and cephalosporin biosynthesis: 1, 1
- Aminobenzoate degradation: 1, 1
- Metabolism of terpenoids and polyketides: 1, 1
- Cyanoamino acid metabolism: 1, 3

Biomass reaction Pseudomonas biomass: 59.81 H2O + 0.19852 L-Aspartate + 0.0001 Ubiquinol-9 + 59.81 ATP + 0.037522 L-Cysteine + 0.22711 L-Glutamate + 0.15885 L-Glutamine + 0.18967 L-Proline + 0.0001 5-10-Methylenetetrahydrofolate + 0.075597 L-Methionine + 0.15571 L-Isoleucine + 0.25796 L-Valine + 0.080962 L-Histidine + 0.10147 AMP + 0.15587 L-Threonine + 0.56945 Putrescine + 0.28478 L-Arginine + 0.46473 L-Leucine + 0.012557 Phosphatidylglycerol dihexadecanoyl + 0.00042166 Phosphatidylglycerol dioctadecanoyl + 0.025523 Pseudomonas aeruginosa Lipid A + 0.20628 L-Serine + 0.055547 L-Tryptophan + 0.098535 L-Asparagine + 0.13262 L-Phenylalanine + 0.43505 L-Alanine + 0.31517 Glycine + 0.0078591 cardiolipin tetrahexadecanoyl + 0.0037982 Phosphatidylglycerol dihexadec-9-enoyl + 0.0041649 cardiolipin tetrahexadec-9-enoyl + 0.00037815 cardiolipin tetraoctadecanoyl + 0.011557 Phosphatidylglycerol dioctadec-11-enoyl + 0.011889 cardiolipin tetraoctadec-11-enoyl + 0.094677 L-Tyrosine + 0.10702 L-Lysine + 0.20202 CMP + 0.099817 UMP + 0.053367 Peptidoglycan polymer (n subunits) + 0.016114 dTMP + 0.0001 Heme + 2.5e-05 Glycogen + 0.03128 dCMP + 0.016114 dAMP + 0.03128 dGMP + 0.19855 GMP + 0.047824 phosphatidylethanolamine dihexadecanoyl + 0.020287 phosphatidylethanolamine dihexadec-9enoyl + 0.0020692 phosphatidylethanolamine dioctadecanoyl + 0.068198 phosphatidylethanolamine dioctadec-11-enoyl + 0.00097843 clpn190cyc + 0.00053681 clpn170cyc + 0.0013602 pe170cyc + 0.0030243 pe190cyc + 0.00079222 pg170cyc + 0.0015844 pg190cyc => 59.81 H+ + 59.81 Phosphate + 59.81 ADP + 0.69664 PPi

Biomass reaction Pseudomonas biomass: 59.81 H2O + 0.19852 L-Aspartate + 1e-06 Ubiquinol-9 + 59.81 ATP + 0.037522 L-Cysteine + 0.22711 L-Glutamate + 0.15885 L-Glutamine + 0.18967 L-Proline + 0.075597 L-Methionine + 0.15571 L-Isoleucine + 0.25796 L-Valine + 0.080962 L-Histidine + 0.10147 AMP + 0.15587 L-Threonine + 0.56945 Putrescine + 0.28478 L-Arginine + 0.46473 L-Leucine + 0.012557 Phosphatidylglycerol dihexadecanoyl + 0.00042166 Phosphatidylglycerol dioctadecanoyl + 0.025523 Pseudomonas aeruginosa Lipid A + 0.20628 L-Serine + 0.055547 L-Tryptophan + 0.098535 L-Asparagine + 0.13262 L-Phenylalanine + 0.43505 L-Alanine + 0.31517 Glycine + 0.0078591 cardiolipin tetrahexadecanoyl + 0.0037982 Phosphatidylglycerol dihexadec-9-enoyl + 0.0041649 cardiolipin tetrahexadec-9-enoyl + 0.00037815 cardiolipin tetraoctadecanoyl + 0.011557 Phosphatidylglycerol dioctadec-11-enoyl + 0.011889 cardiolipin tetraoctadec-11-enoyl + 0.094677 L-Tyrosine + 0.10702 L-Lysine + 0.20202 CMP + 0.099817 UMP + 0.053367 Peptidoglycan polymer (n subunits) + 0.016114 dTMP + 1e-06 Heme + 2.5e-05 Glycogen + 0.03128 dCMP + 0.016114 dAMP + 0.03128 dGMP + 0.19855 GMP + 0.047824 phosphatidylethanolamine dihexadecanoyl + 0.020287 phosphatidylethanolamine dihexadec-9enoyl + 0.0020692 phosphatidylethanolamine dioctadecanoyl + 0.068198 phosphatidylethanolamine dioctadec-11-enoyl + 0.00097843 clpn190cyc + 0.00053681 clpn170cyc + 0.0013602 pe170cyc + 0.0030243 pe190cyc + 0.00079222 pg170cyc + 0.0015844 pg190cyc => 59.81 H+ + 59.81 Phosphate + 59.81 ADP + 0.69664 PPi